One subsystem of SRR9220536.asm1 (Gibbons-Lab/2021_microbiome_course_data), a genome-scale metabolic model of an organism or community that the file does not name: 3 reactions and 4 genes.
The model file names no subsystems; reactions are grouped by the subsystem or pathway that their identifiers have in BiGG, VMH, KEGG or MetaCyc, so a group may be only a fragment of its pathway.

reaction | equation | compartment | EC | gene rule | PMID
Phosphoribosylamine---glycine ligase | ATP + Glycine + 5-Phospho-beta-D-ribosylamine <-> ADP + N1-(5-Phospho-D-ribosyl)glycinamide + H+ + Phosphate | cytosol | 6.3.4.13 | k141_63_2 | -
Phosphoribosylformylglycinamidine cyclo-ligase | ATP + 2-(Formamido)-N1-(5-phospho-D-ribosyl)acetamidine -> ADP + 5-amino-1-(5-phospho-D-ribosyl)imidazole + Phosphate + H+ | cytosol | 6.3.3.1 | k141_169_9 | -
Phosphoribosylaminoimidazole carboxylase  ATP dependent | 5-amino-1-(5-phospho-D-ribosyl)imidazole + ATP + CO2 + H2O -> 5-amino-1-(5-phospho-D-ribosyl)imidazole-4-carboxylate + ADP + 2 H+ + Phosphate | cytosol | - | k141_141_11 and k141_141_12 | -

Subsystem: Purine metabolism (De novo)